Glutathione metabolism - Acinetobacter sp. DUT-2
KEGG pathway acw00480
Organism: Acinetobacter sp. DUT-2 (Prokaryotes > Bacteria > other Gammaproteobacteria > Acinetobacter)
Derived from the reference map by orthology, which does not show that the pathway is active here.
Only part of this genome's gene assignments is listed here.
Class: Metabolism > Metabolism of other amino acids

Glutathione biosynthesis, glutamate => glutathione (module M00118, complete in this genome):
1) L-Glutamate => gamma-L-Glutamyl-L-cysteine. ATP + L-Glutamate + L-Cysteine <=> ADP + Orthophosphate + gamma-L-Glutamyl-L-cysteine (R00894, EC 6.3.2.2). Catalysed by glutamate---cysteine ligase: A0J50_00520.
2) gamma-L-Glutamyl-L-cysteine => Glutathione. ATP + gamma-L-Glutamyl-L-cysteine + Glycine <=> ADP + Orthophosphate + Glutathione (R00497, EC 6.3.2.3). Catalysed by glutathione synthase: A0J50_00665.

Further reactions:
5-Oxoproline => L-Glutamate. ATP + 5-Oxoproline + 2 H2O <=> ADP + Orthophosphate + L-Glutamate (R00251, EC 3.5.2.9). Catalysed by 5-oxoprolinase (ATP-hydrolysing) subunit A: A0J50_11060.
Glutathione => Glutathione disulfide. Hydrogen peroxide + 2 Glutathione <=> Glutathione disulfide + 2 H2O (R00274, EC 1.11.1.9). Catalysed by glutathione peroxidase: A0J50_10090, A0J50_16870.
Glutathione => Cys-Gly + L-Glutamate. Glutathione + H2O <=> Cys-Gly + L-Glutamate (R00494, EC 3.4.19.13). Catalysed by gamma-glutamyltranspeptidase / glutathione hydrolase: A0J50_12970.
Cys-Gly => Glycine + L-Cysteine. Cys-Gly + H2O <=> L-Cysteine + Glycine (R00899, EC 3.4.11.1, 3.4.13.-). Catalysed by leucyl aminopeptidase: A0J50_16355; dipeptidase D: A0J50_05695.
Glutathione + L-Amino acid => (5-L-Glutamyl)-L-amino acid + Cys-Gly. Glutathione + L-Amino acid <=> Cys-Gly + (5-L-Glutamyl)-L-amino acid (R01262, EC 2.3.2.2). Catalysed by gamma-glutamyltranspeptidase / glutathione hydrolase: A0J50_12970.
RX + Glutathione => R-S-Glutathione. RX + Glutathione <=> Halide + R-S-Glutathione (R03522, EC 2.5.1.18). Catalysed by glutathione S-transferase: A0J50_02780, A0J50_06705, A0J50_09985, A0J50_11710, A0J50_11730, A0J50_15465, A0J50_16970, A0J50_17900, A0J50_18195, A0J50_18870.
R-S-Glutathione => R-S-Cysteinylglycine + L-Glutamate. R-S-Glutathione + H2O <=> R-S-Cysteinylglycine + L-Glutamate (R03916, EC 2.3.2.2). Catalysed by gamma-glutamyltranspeptidase / glutathione hydrolase: A0J50_12970.
R-S-Cysteinylglycine => S-Substituted L-cysteine + Glycine. R-S-Cysteinylglycine + H2O <=> S-Substituted L-cysteine + Glycine (R04951, EC 3.4.11.1, 3.4.13.-). Catalysed by leucyl aminopeptidase: A0J50_16355; dipeptidase D: A0J50_05695.
NADP+ => NADPH. Isocitrate + NADP+ <=> 2-Oxoglutarate + CO2 + NADPH + H+ (R00267, EC 1.1.1.42). Catalysed by isocitrate dehydrogenase: A0J50_04805, A0J50_04815.

Modules complete in this genome:
Glutathione biosynthesis, glutamate => glutathione (M00118)
